KBase model GCF_000953135.1: Lipopolysaccharide biosynthesis
Organism: Legionella fallonii LLAP-10
18 reactions and 16 genes.
The model file names no subsystems; reactions are grouped by the subsystem or pathway that their identifiers have in BiGG, VMH, KEGG or MetaCyc, so a group may be only a fragment of its pathway.

reaction | equation | compartment | EC | gene rule | PMID
rxn02331_c0: phosphoenolpyruvate:D-arabinose-5-phosphate C-(1-carboxyvinyl)transferase (phosphate-hydrolysing, 2-carboxy-2-oxoethyl-forming) | H2O + Phosphoenolpyruvate + D-Arabinose5-phosphate -> Phosphate + 3-Deoxy-D-manno-octulosonate8-phosphate | cytosol | 2.5.1.55, 4.1.2.16 | LFA_RS05000 | -
rxn02404_c0: 3-Deoxy-D-manno-octulosonate-8-phosphate 8-phosphohydrolase | H2O + 3-Deoxy-D-manno-octulosonate8-phosphate -> Phosphate + KDO | cytosol | 3.1.3.45 | LFA_RS03975 | -
rxn02405_c0: CTP:3-deoxy-D-manno-octulosonate cytidylyltransferase | CTP + KDO -> PPi + H+ + CMP-KDO | cytosol | 2.7.7.38 | LFA_RS09675 | -
rxn03182_c0: CMP-3-deoxy-D-manno-oct-2-ulosonate:lipid IVA 3-deoxy-D-manno-oct-2-ulosonate transferase | CMP-KDO + Lipid IV(A) -> CMP + H+ + KDO-lipid IV(A) | cytosol | 2.4.99.12 | - | -
rxn03439_c0: CMP-3-deoxy-D-manno-oct-2-ulosonate:(KDO)-lipid IVA 3-deoxy-D-manno-oct-2-ulosonate transferase | CMP-KDO + KDO-lipid IV(A) -> CMP + H+ + kdo2-lipid iva | cytosol | 2.4.99.13 | - | -
rxn06865_c0: Endotoxin Synthesis (lauroyl transferase) | kdo2-lipid iva + Dodecanoyl-ACP -> Lauroyl-KDO2-lipid IV(A) + ACP | cytosol | 2.3.1.-, 2.3.1.241 | LFA_RS17100 and LFA_RS12640 and LFA_RS17105 | -
rxn06848_c0: Endotoxin Synthesis (myristoyl transferase) | Lauroyl-KDO2-lipid IV(A) + Myristoyl-ACP -> kdo2-lipid a + ACP | cytosol | 2.3.1.- | - | -
rxn06729_c0: (R)-3-Hydroxytetradecanoly-[acyl-carrier-protein]:UDP-N-acetyl-glucosamine 3-O-(3-hydroxytetradecanoyl)transferase | UDP-N-acetylglucosamine + H+ + HMA -> UDP-3-O-(beta-hydroxymyristoyl)-N-acetylglucosamine + ACP | cytosol | 2.3.1.129 | LFA_RS17120 and LFA_RS11930 | -
rxn03146_c0: UDP-3-O-[(3R)-3-hydroxymyristoyl]-N-acetylglucosamine amidohydrolase | H2O + UDP-3-O-(beta-hydroxymyristoyl)-N-acetylglucosamine <-> Acetate + UDP-3-O-(beta-hydroxymyristoyl)-D-glucosamine | cytosol | 3.5.1.108 | LFA_RS11555 | -
rxn06723_c0: (3R)-3-hydroxymyristoyl-[acyl-carrier protein]:UDP-3-O-[(3R)-3-hydroxymyristoyl]-alpha-D-glucosamine N-acetyltransferase | UDP-3-O-(beta-hydroxymyristoyl)-D-glucosamine + HMA -> UDP-2,3-bis(3-hydroxytetradecanoyl)glucosamine + ACP | cytosol | 2.3.1.191 | LFA_RS17115 and LFA_RS11940 and LFA_RS00540 | -
rxn03159_c0: UDP-2,3-bis(3-hydroxytetradecanoyl)glucosamine:2,3-bis-(3-hydroxytetradecanoyl)-alpha-D-glucosaminyl-1-phosphate 2,3-bis(3-hydroxytetradecanoyl)-glucosaminyltransferase | UDP-2,3-bis(3-hydroxytetradecanoyl)glucosamine + Lipid X <-> UDP + Lipid A disaccharide | cytosol | 2.4.1.182 | LFA_RS17110 and LFA_RS05820 | -
rxn03181_c0: ATP:2,3,2',3'-tetrakis(3-hydroxytetradecanoyl)-D-glucosaminyl-beta-D-1,6-glucosaminyl-alpha-phosphate 4-O'-phosphotransferase | ATP + Lipid A disaccharide <-> ADP + H+ + Lipid IV(A) | cytosol | 2.7.1.130 | LFA_RS08810 | -
rxn03130_c0: UDP-2,3-bis[(3R)-3-hydroxymyristoyl]-alpha-D-glucosamine 2,3-bis[(3R)-3-hydroxymyristoyl]-beta-D-glucosaminyl 1-phosphate phosphohydrolase | H2O + UDP-2,3-bis(3-hydroxytetradecanoyl)glucosamine -> 2 H+ + UMP + Lipid X | cytosol | 3.6.1.54 | LFA_RS07220 | -
rxn03917_c0: D-glycero-beta-D-manno-heptose-7-phosphate aldose-ketose-isomerase | Sedoheptulose7-phosphate -> D-Glycero-D-manno-heptose7-phosphate | cytosol | 5.3.1.28 | - | -
rxn03918_c0: ATP:D-glycero-beta-D-manno-heptose 7-phosphate 1-phosphotransferase | ATP + D-Glycero-D-manno-heptose7-phosphate -> ADP + H+ + D-Glycero-D-manno-heptose1-7-bisphosphate | cytosol | 2.7.1.167 | - | -
rxn03919_c0: D-glycero-beta-D-manno-heptose 1,7-bisphosphate 7-phosphohydrolase | H2O + D-Glycero-D-manno-heptose1-7-bisphosphate -> Phosphate + D-Glycero-D-manno-heptose1-phosphate | cytosol | 3.1.3.82 | - | -
rxn03916_c0: ATP:D-glycero-beta-D-manno-heptose 1-phosphate adenylyltransferase | ATP + D-Glycero-D-manno-heptose1-phosphate -> PPi + ADP-D-glycero-D-manno-heptose | cytosol | 2.7.7.70 | - | -
rxn03511_c0: ADP-D-glycero-D-manno-heptose 6-epimerase | ADP-D-glycero-D-manno-heptose -> ADP-L-glycero-D-manno-heptose | cytosol | 5.1.3.20 | - | -